blankName (saracardoso/Metabolic_Models): Transport reactions (part 22 of 22)
Organism: Homo sapiens
4034 reactions and 586 genes.

- 1-Arachidonoyl-Sn-Glycero-3-Phosphoethanolamine [extracellular] -> 1-Arachidonoyl-Sn-Glycero-3-Phosphoethanolamine [cytosol]. Transport of 1-Arachidonoyl-Sn-Glycero-3-Phosphoethanolamine, Vescicular (EC 3.6.3.44, 3.6.3.1), no gene assigned. PMID 10856719. Closed in the default model.
- ATP [cytosol] + H2O [cytosol] + 1-Dihomo-Linolenoylglycerophosphoethanolamine (20:3, Delta 8, 11, 14) [cytosol] -> ADP [cytosol] + H+ [cytosol] + Pi [cytosol] + 1-Dihomo-Linolenoylglycerophosphoethanolamine (20:3, Delta 8, 11, 14) [extracellular]. Transport of 1-Dihomo-Linolenoylglycerophosphoethanolamine (20:3, Delta 8, 11, 14) (EC 3.6.3.1), encoded by ATP11A or ATP11C. PMID 25947375. Closed in the default model.
- 1-Dihomo-Linolenoylglycerophosphoethanolamine (20:3, Delta 8, 11, 14) [extracellular] -> 1-Dihomo-Linolenoylglycerophosphoethanolamine (20:3, Delta 8, 11, 14) [cytosol]. Transport of 1-Dihomo-Linolenoylglycerophosphoethanolamine (20:3, Delta 8, 11, 14), Vescicular (EC 3.6.3.44, 3.6.3.1), no gene assigned. PMID 10856719. Closed in the default model.
- ATP [cytosol] + H2O [cytosol] + 1-Linoleoylglycerophosphoethanolamine (Delta 9,12) [cytosol] -> ADP [cytosol] + H+ [cytosol] + Pi [cytosol] + 1-Linoleoylglycerophosphoethanolamine (Delta 9,12) [extracellular]. Transport of 1-Linoleoylglycerophosphoethanolamine (Delta 9, 12) (EC 3.6.3.1), encoded by ATP11A or ATP11C. PMID 25947375. Closed in the default model.
- 1-Linoleoylglycerophosphoethanolamine (Delta 9,12) [extracellular] -> 1-Linoleoylglycerophosphoethanolamine (Delta 9,12) [cytosol]. Transport of 1-Linoleoylglycerophosphoethanolamine (Delta 9, 12), Vescicular (EC 3.6.3.44, 3.6.3.1), no gene assigned. PMID 10856719. Closed in the default model.
- ATP [cytosol] + H2O [cytosol] + 1-Palmitoylglycerophosphoethanolamine [cytosol] -> ADP [cytosol] + H+ [cytosol] + Pi [cytosol] + 1-Palmitoylglycerophosphoethanolamine [extracellular]. Transport of 1-Palmitoylglycerophosphoethanolamine (EC 3.6.3.1), encoded by ATP11A or ATP11C. PMID 25947375. Closed in the default model.
- 1-Palmitoylglycerophosphoethanolamine [extracellular] -> 1-Palmitoylglycerophosphoethanolamine [cytosol]. Transport of 1-Palmitoylglycerophosphoethanolamine, Vescicular (EC 3.6.3.1), no gene assigned. PMID 10856719. Closed in the default model.
- ATP [cytosol] + H2O [cytosol] + 1-Oleoylglycerophosphoethanolamine (Delta 9) [cytosol] -> ADP [cytosol] + H+ [cytosol] + Pi [cytosol] + 1-Oleoylglycerophosphoethanolamine (Delta 9) [extracellular]. Transport of 1-Oleoylglycerophosphoethanolamine (Delta 9) (EC 3.6.3.1), encoded by ATP11A or ATP11C. PMID 25947375. Closed in the default model.
- 1-Oleoylglycerophosphoethanolamine (Delta 9) [extracellular] -> 1-Oleoylglycerophosphoethanolamine (Delta 9) [cytosol]. Transport of 1-Oleoylglycerophosphoethanolamine (Delta 9), Vescicular (EC 3.6.3.1), no gene assigned. PMID 10856719. Closed in the default model.
- ATP [cytosol] + H2O [cytosol] + 1-Palmitoylglycerophosphocholine [cytosol] -> ADP [cytosol] + H+ [cytosol] + Pi [cytosol] + 1-Palmitoylglycerophosphocholine [extracellular]. Transport of 1-Palmitoylglycerophosphocholine (EC 3.6.3.44, 3.6.3.1), encoded by ABCB4 or ATP8B1 or ATP8B2 or ABCA1 or ATP10A. PMID 9070263, 11355874, 25947375. Closed in the default model.
- 1-Palmitoylglycerophosphocholine [extracellular] -> 1-Palmitoylglycerophosphocholine [cytosol]. Transport of 1-Palmitoylglycerophosphocholine, Vescicular (EC 3.6.3.44, 3.6.3.1), no gene assigned. PMID 10856719. Closed in the default model.
- ATP [cytosol] + H2O [cytosol] + 1-Stearoylglycerophosphoethanolamine [cytosol] -> ADP [cytosol] + H+ [cytosol] + Pi [cytosol] + 1-Stearoylglycerophosphoethanolamine [extracellular]. Transport of 1-Stearoylglycerophosphoethanolamine (EC 3.6.3.1), encoded by ATP11A or ATP11C. PMID 25947375. Closed in the default model.
- 1-Stearoylglycerophosphoethanolamine [extracellular] -> 1-Stearoylglycerophosphoethanolamine [cytosol]. Transport of 1-Stearoylglycerophosphoethanolamine, Vescicular (EC 3.6.3.1), no gene assigned. PMID 10856719. Closed in the default model.
- Sm (D18:0/24:1), Sphingomyelin [cytosol] -> Sm (D18:0/24:1), Sphingomyelin [extracellular]. Transport of Sphingomyelin (D18:0/24:1), no gene assigned. Closed in the default model.
- Sm (D18:0/24:1), Sphingomyelin [extracellular] -> Sm (D18:0/24:1), Sphingomyelin [cytosol]. Transport of Sphingomyelin (D18:0/24:1) Vescicular Transport (EC 3.6.3.1), no gene assigned. PMID 11581500, 10856719.
- ATP [cytosol] + H2O [cytosol] + Sm (D18:0/24:1), Sphingomyelin [cytosol] -> ADP [cytosol] + H+ [cytosol] + Pi [cytosol] + Sm (D18:0/24:1), Sphingomyelin [extracellular]. Transport of Sphingomyelin (D18:0/24:1), Active Transport (EC 3.6.3.44), encoded by ABCB1 or ABCC1.
- Sm (D18:1/14:0), Sphingomyelin [cytosol] -> Sm (D18:1/14:0), Sphingomyelin [extracellular]. Transport of Sphingomyelin (D18:1/14:0), no gene assigned. Closed in the default model.
- Sm (D18:1/14:0), Sphingomyelin [extracellular] -> Sm (D18:1/14:0), Sphingomyelin [cytosol]. Transport of Sphingomyelin (D18:1/14:0), Vescicular Transport (EC 3.6.3.1), no gene assigned. PMID 11581500, 10856719.
- ATP [cytosol] + H2O [cytosol] + Sm (D18:1/14:0), Sphingomyelin [cytosol] -> ADP [cytosol] + H+ [cytosol] + Pi [cytosol] + Sm (D18:1/14:0), Sphingomyelin [extracellular]. Transport of Sphingomyelin (D18:1/14:0), Active Transport (EC 3.6.3.44), encoded by ABCB1 or ABCC1.
- Sm (D18:1/15:0), Sphingomyelin [cytosol] -> Sm (D18:1/15:0), Sphingomyelin [extracellular]. Transport of Sphingomyelin (D18:1/15:0), no gene assigned. Closed in the default model.
- Sm (D18:1/15:0), Sphingomyelin [extracellular] -> Sm (D18:1/15:0), Sphingomyelin [cytosol]. Transport of Sphingomyelin (D18:1/15:0), Vescicular Transport (EC 3.6.3.1), no gene assigned. PMID 11581500, 10856719.
- ATP [cytosol] + H2O [cytosol] + Sm (D18:1/15:0), Sphingomyelin [cytosol] -> ADP [cytosol] + H+ [cytosol] + Pi [cytosol] + Sm (D18:1/15:0), Sphingomyelin [extracellular]. Transport of Sphingomyelin (D18:1/15:0), Active Transport (EC 3.6.3.44), encoded by ABCB1 or ABCC1.
- Sm (D18:1/16:0), Sphingomyelin [cytosol] -> Sm (D18:1/16:0), Sphingomyelin [extracellular]. Transport of Sphingomyelin (D18:1/16:0), no gene assigned. Closed in the default model.
- Sm (D18:1/16:0), Sphingomyelin [extracellular] -> Sm (D18:1/16:0), Sphingomyelin [cytosol]. Transport of Sphingomyelin (D18:1/16:0), Vescicular Transport (EC 3.6.3.1), no gene assigned. PMID 11581500, 10856719.
- ATP [cytosol] + H2O [cytosol] + Sm (D18:1/16:0), Sphingomyelin [cytosol] -> ADP [cytosol] + H+ [cytosol] + Pi [cytosol] + Sm (D18:1/16:0), Sphingomyelin [extracellular]. Transport of Sphingomyelin (D18:1/16:0), Active Transport (EC 3.6.3.44), encoded by ABCB1 or ABCC1.
- Sm (D18:1/16:1), Sphingomyelin [cytosol] -> Sm (D18:1/16:1), Sphingomyelin [extracellular]. Transport of Sphingomyelin (D18:1/16:1), no gene assigned. Closed in the default model.
- Sm (D18:1/16:1), Sphingomyelin [extracellular] -> Sm (D18:1/16:1), Sphingomyelin [cytosol]. Transport of Sphingomyelin (D18:1/16:1), Vescicular Transport (EC 3.6.3.1), no gene assigned. PMID 11581500, 10856719.
- ATP [cytosol] + H2O [cytosol] + Sm (D18:1/16:1), Sphingomyelin [cytosol] -> ADP [cytosol] + H+ [cytosol] + Pi [cytosol] + Sm (D18:1/16:1), Sphingomyelin [extracellular]. Transport of Sphingomyelin (D18:1/16:1), Active Transport (EC 3.6.3.44), encoded by ABCB1 or ABCC1.
- Sm (D18:1/17:0), Sphingomyelin [cytosol] -> Sm (D18:1/17:0), Sphingomyelin [extracellular]. Transport of Sphingomyelin (D18:1/17:0) (EC 2.3.1.13), no gene assigned. Closed in the default model.
- Sm (D18:1/17:0), Sphingomyelin [extracellular] -> Sm (D18:1/17:0), Sphingomyelin [cytosol]. Transport of Sphingomyelin (D18:1/17:0), Vescicular (EC 3.6.3.1), no gene assigned. PMID 11581500, 10856719.
- ATP [cytosol] + H2O [cytosol] + Sm (D18:1/17:0), Sphingomyelin [cytosol] -> ADP [cytosol] + H+ [cytosol] + Pi [cytosol] + Sm (D18:1/17:0), Sphingomyelin [extracellular]. Transport of Sphingomyelin (D18:1/17:0), Active (EC 3.6.3.44), encoded by ABCB1 or ABCC1.
- Sm (D18:1/18:0), Sphingomyelin [cytosol] -> Sm (D18:1/18:0), Sphingomyelin [extracellular]. Transport of Sphingomyelin (D18:1/18:0), no gene assigned. Closed in the default model.
- Sm (D18:1/18:0), Sphingomyelin [extracellular] -> Sm (D18:1/18:0), Sphingomyelin [cytosol]. Transport of Sphingomyelin (D18:1/18:0), Vescicular, no gene assigned. PMID 11581500, 10856719.
- ATP [cytosol] + H2O [cytosol] + Sm (D18:1/18:0), Sphingomyelin [cytosol] -> ADP [cytosol] + H+ [cytosol] + Pi [cytosol] + Sm (D18:1/18:0), Sphingomyelin [extracellular]. Transport of Sphingomyelin (D18:1/18:0), Active (EC 3.6.3.44), encoded by ABCB1 or ABCC1.
- Sm (D18:1/18:1), Sphingomyelin [cytosol] -> Sm (D18:1/18:1), Sphingomyelin [extracellular]. Transport of Sphingomyelin (D18:1/18:1), no gene assigned. Closed in the default model.
- Sm (D18:1/18:1), Sphingomyelin [extracellular] -> Sm (D18:1/18:1), Sphingomyelin [cytosol]. Transport of Sphingomyelin (D18:1/18:1), Vescicular, no gene assigned. PMID 11581500, 10856719.
- ATP [cytosol] + H2O [cytosol] + Sm (D18:1/18:1), Sphingomyelin [cytosol] -> ADP [cytosol] + H+ [cytosol] + Pi [cytosol] + Sm (D18:1/18:1), Sphingomyelin [extracellular]. Transport of Sphingomyelin (D18:1/18:1), Active (EC 3.6.3.44), encoded by ABCB1 or ABCC1.
- Sm (D18:1/20:0), Sphingomyelin [cytosol] -> Sm (D18:1/20:0), Sphingomyelin [extracellular]. Transport of Sphingomyelin (D18:1/20:0), no gene assigned. Closed in the default model.
- Sm (D18:1/20:0), Sphingomyelin [extracellular] -> Sm (D18:1/20:0), Sphingomyelin [cytosol]. Transport of Sphingomyelin (D18:1/20:0), Vescicular, no gene assigned. PMID 11581500, 10856719.
- ATP [cytosol] + H2O [cytosol] + Sm (D18:1/20:0), Sphingomyelin [cytosol] -> ADP [cytosol] + H+ [cytosol] + Pi [cytosol] + Sm (D18:1/20:0), Sphingomyelin [extracellular]. Transport of Sphingomyelin (D18:1/20:0), Active (EC 3.6.3.44), encoded by ABCB1 or ABCC1.
- Sm (D18:1/20:1), Sphingomyelin [cytosol] -> Sm (D18:1/20:1), Sphingomyelin [extracellular]. Transport of Sphingomyelin (D18:1/20:1), no gene assigned. Closed in the default model.
- Sm (D18:1/20:1), Sphingomyelin [extracellular] -> Sm (D18:1/20:1), Sphingomyelin [cytosol]. Transport of Sphingomyelin (D18:1/20:1), Vescicular, no gene assigned. PMID 11581500, 10856719.
- ATP [cytosol] + H2O [cytosol] + Sm (D18:1/20:1), Sphingomyelin [cytosol] -> ADP [cytosol] + H+ [cytosol] + Pi [cytosol] + Sm (D18:1/20:1), Sphingomyelin [extracellular]. Transport of Sphingomyelin (D18:1/20:1), Active (EC 3.6.3.44), encoded by ABCB1 or ABCC1.
- Sm (D18:1/21:0), Sphingomyelin [cytosol] -> Sm (D18:1/21:0), Sphingomyelin [extracellular]. Transport of Sphingomyelin (D18:1/21:0), no gene assigned. Closed in the default model.
- Sm (D18:1/21:0), Sphingomyelin [extracellular] -> Sm (D18:1/21:0), Sphingomyelin [cytosol]. Transport of Sphingomyelin (D18:1/21:0), Vescicular, no gene assigned. PMID 11581500, 10856719.
- ATP [cytosol] + H2O [cytosol] + Sm (D18:1/21:0), Sphingomyelin [cytosol] -> ADP [cytosol] + H+ [cytosol] + Pi [cytosol] + Sm (D18:1/21:0), Sphingomyelin [extracellular]. Transport of Sphingomyelin (D18:1/21:0), Active (EC 3.6.3.44), encoded by ABCB1 or ABCC1.
- Sm (D18:1/22:0), Sphingomyelin [cytosol] -> Sm (D18:1/22:0), Sphingomyelin [extracellular]. Transport of Sphingomyelin (D18:1/22:0), no gene assigned. Closed in the default model.
- Sm (D18:1/22:0), Sphingomyelin [extracellular] -> Sm (D18:1/22:0), Sphingomyelin [cytosol]. Transport of Sphingomyelin (D18:1/22:0), Vescicular Transport, no gene assigned. PMID 11581500, 10856719.
- ATP [cytosol] + H2O [cytosol] + Sm (D18:1/22:0), Sphingomyelin [cytosol] -> ADP [cytosol] + H+ [cytosol] + Pi [cytosol] + Sm (D18:1/22:0), Sphingomyelin [extracellular]. Transport of Sphingomyelin (D18:1/22:0), Active Transport (EC 3.6.3.44), encoded by ABCB1 or ABCC1.
- Sm (D18:1/22:1), Sphingomyelin [cytosol] -> Sm (D18:1/22:1), Sphingomyelin [extracellular]. Transport of Sphingomyelin (D18:1/22:1) (EC 2.3.1.13), no gene assigned. Closed in the default model.
- Sm (D18:1/22:1), Sphingomyelin [extracellular] -> Sm (D18:1/22:1), Sphingomyelin [cytosol]. Transport of Sphingomyelin (D18:1/22:1), Vescicular, no gene assigned. PMID 11581500, 10856719.
- ATP [cytosol] + H2O [cytosol] + Sm (D18:1/22:1), Sphingomyelin [cytosol] -> ADP [cytosol] + H+ [cytosol] + Pi [cytosol] + Sm (D18:1/22:1), Sphingomyelin [extracellular]. Transport of Sphingomyelin (D18:1/22:1), Active (EC 3.6.3.44), encoded by ABCB1 or ABCC1.
- Sm (D18:1/23:0), Sphingomyelin [cytosol] -> Sm (D18:1/23:0), Sphingomyelin [extracellular]. Transport of Sphingomyelin (D18:1/23:0), no gene assigned. Closed in the default model.
- Sm (D18:1/23:0), Sphingomyelin [extracellular] -> Sm (D18:1/23:0), Sphingomyelin [cytosol]. Transport of Sphingomyelin (D18:1/23:0), Vescicular, no gene assigned. PMID 11581500, 10856719.
- ATP [cytosol] + H2O [cytosol] + Sm (D18:1/23:0), Sphingomyelin [cytosol] -> ADP [cytosol] + H+ [cytosol] + Pi [cytosol] + Sm (D18:1/23:0), Sphingomyelin [extracellular]. Transport of Sphingomyelin (D18:1/23:0), Active (EC 3.6.3.44), encoded by ABCB1 or ABCC1.
- Sm (D18:0/24:0), Sphingomyelin [cytosol] -> Sm (D18:0/24:0), Sphingomyelin [extracellular]. Transport of Sphingomyelin (D18:0/24:0), no gene assigned. Closed in the default model.
- Sm (D18:0/24:0), Sphingomyelin [extracellular] -> Sm (D18:0/24:0), Sphingomyelin [cytosol]. Transport of Sphingomyelin (D18:0/24:0), Vescicular Transport, no gene assigned. PMID 11581500, 10856719.
- ATP [cytosol] + H2O [cytosol] + Sm (D18:0/24:0), Sphingomyelin [cytosol] -> ADP [cytosol] + H+ [cytosol] + Pi [cytosol] + Sm (D18:0/24:0), Sphingomyelin [extracellular]. Transport of Sphingomyelin (D18:0/24:0), Active Transport (EC 3.6.3.44), encoded by ABCB1 or ABCC1.
- Sm (D18:0/25:0), Sphingomyelin [cytosol] -> Sm (D18:0/25:0), Sphingomyelin [extracellular]. Transport of Sphingomyelin (D18:0/25:0), no gene assigned. Closed in the default model.
- Sm (D18:0/25:0), Sphingomyelin [extracellular] -> Sm (D18:0/25:0), Sphingomyelin [cytosol]. Transport of Sphingomyelin (D18:0/25:0), Vescicular Transport, no gene assigned. PMID 11581500, 10856719.
- ATP [cytosol] + H2O [cytosol] + Sm (D18:0/25:0), Sphingomyelin [cytosol] -> ADP [cytosol] + H+ [cytosol] + Pi [cytosol] + Sm (D18:0/25:0), Sphingomyelin [extracellular]. Transport of Sphingomyelin (D18:0/25:0), Active Transport (EC 3.6.3.44), encoded by ABCB1 or ABCC1.
- 2-Hydroxy-Isocaproate [extracellular] -> 2-Hydroxy-Isocaproate [cytosol]. Transport of 2-Hydroxy-Isocaproate, Extracellular, Uptake (EC 3.6.3.44), no gene assigned. Closed in the default model.
- 2-Hydroxy-Isocaproate [cytosol] -> 2-Hydroxy-Isocaproate [extracellular]. Transport of 2-Hydroxy-Isocaproate, Extracellular, Secretion, no gene assigned. Closed in the default model.
- methylamine [cytosol] <-> methylamine [extracellular]. Facilitated Diffusion via Aquaporin into Extracellular Space (EC 3.6.3.44), encoded by AQP8. PMID 15948717.
- H+ [cytosol] + methylamine [extracellular] -> H+ [extracellular] + methylamine [cytosol]. Transport via Proton Antiport (Ammonium Transporter Rh Type C Or Type B) into Extracellular Space, encoded by RHBG or RHCG. Closed in the default model.
- Na+ [extracellular] + hexadecenoylcarnitine(9) [extracellular] -> hexadecenoylcarnitine(9) [cytosol] + Na+ [cytosol]. Uptake via Octn2 Transporter into Extracellular Space, encoded by SLC1A5 or SLC22A5. PMID 9685390, 11306651.
- hexadecenoylcarnitine(9) [cytosol] -> hexadecenoylcarnitine(9) [extracellular]. Passive Diffusion into Extracellular Space, no gene assigned. PMID 26037250. Closed in the default model.
- calcitriol [extracellular] -> calcitriol [cytosol]. Transport As Vitamin D, encoded by NPC1L1 or SCARB1 or CD36.
- calcitriol [cytosol] -> calcitriol [extracellular]. Assumed Passive Diffusion into Extracellular Space, no gene assigned. Closed in the default model.
- apoB100 [cytosol] -> apoB100 [extracellular]. Transport of Apo B, Extracellular, no gene assigned. Closed in the default model.
- apoB100 [extracellular] -> apoB100 [cytosol]. Transport of Apo B, Extracellular, no gene assigned. Closed in the default model.
- apoC1 [cytosol] -> apoC1 [extracellular]. Transport of Apo C1, Extracellular, no gene assigned. Closed in the default model.
- apoC1 [extracellular] -> apoC1 [cytosol]. Transport of Apo C1, Extracellular, no gene assigned. Closed in the default model.
- apoC2 [cytosol] -> apoC2 [extracellular]. Transport of Apo C2, Extracellular, no gene assigned. Closed in the default model.
- apoC2 [extracellular] -> apoC2 [cytosol]. Transport of Apo C2, Extracellular, no gene assigned. Closed in the default model.
- apoC3 [cytosol] -> apoC3 [extracellular]. Transport of Apo C3, Extracellular, no gene assigned. Closed in the default model.
- apoC3 [extracellular] -> apoC3 [cytosol]. Transport of Apo C3, Extracellular, no gene assigned. Closed in the default model.
- apoE [cytosol] -> apoE [extracellular]. Transport of Apo E, Extracellular, no gene assigned.
- apoE [extracellular] -> apoE [cytosol]. Transport of Apo E, Extracellular, no gene assigned. Closed in the default model.
- ATP [cytosol] + H2O [cytosol] + 12-Dehydrocholic acid; 12-Oxodeoxycholic acid; 12oxo-3alpha,7alpha-Dihydroxy-5beta-cholan-24-oic acid [cytosol] -> ADP [cytosol] + H+ [cytosol] + Pi [cytosol] + 12-Dehydrocholic acid; 12-Oxodeoxycholic acid; 12oxo-3alpha,7alpha-Dihydroxy-5beta-cholan-24-oic acid [extracellular]. 12-Dehydrocholic acid ABC bile acid transporter, encoded by ABCC2 or ABCB11 or ABCC3 or ABCC4. PMID 25210150, 26579438, 23506869. Closed in the default model.
- HCO3- [cytosol] + 12-Dehydrocholic acid; 12-Oxodeoxycholic acid; 12oxo-3alpha,7alpha-Dihydroxy-5beta-cholan-24-oic acid [extracellular] -> HCO3- [extracellular] + 12-Dehydrocholic acid; 12-Oxodeoxycholic acid; 12oxo-3alpha,7alpha-Dihydroxy-5beta-cholan-24-oic acid [cytosol]. 12-Dehydrocholic acid transport via bicarbonate countertransport, encoded by SLCO1B3 or SLCO1B1 or SLC51A or SLC51B. PMID 25210150, 26579438. Closed in the default model.
- 2 Na+ [extracellular] + 12-Dehydrocholic acid; 12-Oxodeoxycholic acid; 12oxo-3alpha,7alpha-Dihydroxy-5beta-cholan-24-oic acid [extracellular] -> 2 Na+ [cytosol] + 12-Dehydrocholic acid; 12-Oxodeoxycholic acid; 12oxo-3alpha,7alpha-Dihydroxy-5beta-cholan-24-oic acid [cytosol]. 12-Dehydrocholic acid transport via sodium cotransport, encoded by SLC10A1 or SLC10A2. PMID 25210150, 26579438. Closed in the default model.
- ATP [cytosol] + H2O [cytosol] + 3-Dehydrochenodeoxychollyc acid; 7oxo-3alpha-hydroxy-5beta-cholan-24-oic acid [cytosol] -> ADP [cytosol] + H+ [cytosol] + Pi [cytosol] + 3-Dehydrochenodeoxychollyc acid; 7oxo-3alpha-hydroxy-5beta-cholan-24-oic acid [extracellular]. 3-Dehydrochenodeoxycholic acid ABC bile acid transporter, encoded by ABCC2 or ABCB11 or ABCC3 or ABCC4. PMID 25210150, 26579438, 23506869. Closed in the default model.
- HCO3- [cytosol] + 3-Dehydrochenodeoxychollyc acid; 7oxo-3alpha-hydroxy-5beta-cholan-24-oic acid [extracellular] -> HCO3- [extracellular] + 3-Dehydrochenodeoxychollyc acid; 7oxo-3alpha-hydroxy-5beta-cholan-24-oic acid [cytosol]. 3-Dehydrochenodeoxycholic acid transport via bicarbonate countertransport, encoded by SLCO1B3 or SLCO1B1 or SLC51A or SLC51B. PMID 25210150, 26579438. Closed in the default model.
- 2 Na+ [extracellular] + 3-Dehydrochenodeoxychollyc acid; 7oxo-3alpha-hydroxy-5beta-cholan-24-oic acid [extracellular] -> 2 Na+ [cytosol] + 3-Dehydrochenodeoxychollyc acid; 7oxo-3alpha-hydroxy-5beta-cholan-24-oic acid [cytosol]. 3-Dehydrochenodeoxycholic acid transport via sodium cotransport, encoded by SLC10A1 or SLC10A2. PMID 25210150, 26579438. Closed in the default model.
- ATP [cytosol] + H2O [cytosol] + 3-Dehydrocholic acid; 3oxo-7alpha,12alpha-Dihydroxy-5beta-cholan-24-oic acid [cytosol] -> ADP [cytosol] + H+ [cytosol] + Pi [cytosol] + 3-Dehydrocholic acid; 3oxo-7alpha,12alpha-Dihydroxy-5beta-cholan-24-oic acid [extracellular]. 3-Dehydrocholic acid  ABC bile acid transporter, encoded by ABCC2 or ABCB11 or ABCC3 or ABCC4. PMID 25210150, 26579438, 23506869. Closed in the default model.
- HCO3- [cytosol] + 3-Dehydrocholic acid; 3oxo-7alpha,12alpha-Dihydroxy-5beta-cholan-24-oic acid [extracellular] -> HCO3- [extracellular] + 3-Dehydrocholic acid; 3oxo-7alpha,12alpha-Dihydroxy-5beta-cholan-24-oic acid [cytosol]. 3-Dehydrocholic acid  transport via bicarbonate countertransport, encoded by SLCO1B3 or SLCO1B1 or SLC51A or SLC51B. PMID 25210150, 26579438. Closed in the default model.
- 2 Na+ [extracellular] + 3-Dehydrocholic acid; 3oxo-7alpha,12alpha-Dihydroxy-5beta-cholan-24-oic acid [extracellular] -> 2 Na+ [cytosol] + 3-Dehydrocholic acid; 3oxo-7alpha,12alpha-Dihydroxy-5beta-cholan-24-oic acid [cytosol]. 3-Dehydrocholic acid  transport via sodium cotransport, encoded by SLC10A1 or SLC10A2. PMID 25210150, 26579438. Closed in the default model.
- ATP [cytosol] + H2O [cytosol] + 3-dehydro-Deoxycholate [cytosol] -> ADP [cytosol] + H+ [cytosol] + Pi [cytosol] + 3-dehydro-Deoxycholate [extracellular]. 3-dehydro-deoxycholic acid ABC bile acid transporter, encoded by ABCC2 or ABCB11 or ABCC3. PMID 25210150, 26579438. Closed in the default model.
- HCO3- [cytosol] + 3-dehydro-Deoxycholate [extracellular] -> HCO3- [extracellular] + 3-dehydro-Deoxycholate [cytosol]. 3-dehydro-deoxycholic acid transport via bicarbonate countertransport, encoded by SLCO1B3 or SLCO1B1 or SLC51A or SLC51B. PMID 25210150, 26579438. Closed in the default model.
- 2 Na+ [extracellular] + 3-dehydro-Deoxycholate [extracellular] -> 2 Na+ [cytosol] + 3-dehydro-Deoxycholate [cytosol]. 3-dehydro-deoxycholic acid transport via sodium cotransport, encoded by SLC10A1 or SLC10A2. PMID 25210150, 26579438. Closed in the default model.
- ATP [cytosol] + H2O [cytosol] + 3-dehydro-Lithocholate [cytosol] -> ADP [cytosol] + H+ [cytosol] + Pi [cytosol] + 3-dehydro-Lithocholate [extracellular]. 3-dehydro-lithocholic acid ABC bile acid transporter, encoded by ABCC2 or ABCB11 or ABCC3. PMID 25210150, 26579438. Closed in the default model.
- HCO3- [cytosol] + 3-dehydro-Lithocholate [extracellular] -> HCO3- [extracellular] + 3-dehydro-Lithocholate [cytosol]. 3-dehydro-lithocholic acid transport via bicarbonate countertransport, encoded by SLCO1B3 or SLCO1B1 or SLC51A or SLC51B. PMID 25210150, 26579438. Closed in the default model.
- 2 Na+ [extracellular] + 3-dehydro-Lithocholate [extracellular] -> 2 Na+ [cytosol] + 3-dehydro-Lithocholate [cytosol]. 3-dehydro-lithocholic acid transport via sodium cotransport, encoded by SLC10A1 or SLC10A2. PMID 25210150, 26579438. Closed in the default model.
- ATP [cytosol] + H2O [cytosol] + 7-Dehydrochenodeoxycholic acid; 7oxo-3alpha-hydroxy-5beta-cholan-24-oic acid [cytosol] -> ADP [cytosol] + H+ [cytosol] + Pi [cytosol] + 7-Dehydrochenodeoxycholic acid; 7oxo-3alpha-hydroxy-5beta-cholan-24-oic acid [extracellular]. 7-Dehydrochenodeoxycholic acid ABC bile acid transporter, encoded by ABCC2 or ABCB11 or ABCC3 or ABCC4. PMID 25210150, 26579438, 23506869. Closed in the default model.
- HCO3- [cytosol] + 7-Dehydrochenodeoxycholic acid; 7oxo-3alpha-hydroxy-5beta-cholan-24-oic acid [extracellular] -> HCO3- [extracellular] + 7-Dehydrochenodeoxycholic acid; 7oxo-3alpha-hydroxy-5beta-cholan-24-oic acid [cytosol]. 7-Dehydrochenodeoxycholic acid transport via bicarbonate countertransport, encoded by SLCO1B3 or SLCO1B1 or SLC51A or SLC51B. PMID 25210150, 26579438. Closed in the default model.
- 2 Na+ [extracellular] + 7-Dehydrochenodeoxycholic acid; 7oxo-3alpha-hydroxy-5beta-cholan-24-oic acid [extracellular] -> 2 Na+ [cytosol] + 7-Dehydrochenodeoxycholic acid; 7oxo-3alpha-hydroxy-5beta-cholan-24-oic acid [cytosol]. 7-Dehydrochenodeoxycholic acid transport via sodium cotransport, encoded by SLC10A1 or SLC10A2. PMID 25210150, 26579438. Closed in the default model.
- ATP [cytosol] + H2O [cytosol] + 7-Dehydrocholic acid; 7-Oxodeoxycholic acid; 7oxo-3alpha,12alpha-Dihydroxy-5beta-cholan-24-oic acid [cytosol] -> ADP [cytosol] + H+ [cytosol] + Pi [cytosol] + 7-Dehydrocholic acid; 7-Oxodeoxycholic acid; 7oxo-3alpha,12alpha-Dihydroxy-5beta-cholan-24-oic acid [extracellular]. 7-Dehydrocholic acid ABC bile acid transporter, encoded by ABCC2 or ABCB11 or ABCC3 or ABCC4. PMID 25210150, 26579438, 23506869. Closed in the default model.
- HCO3- [cytosol] + 7-Dehydrocholic acid; 7-Oxodeoxycholic acid; 7oxo-3alpha,12alpha-Dihydroxy-5beta-cholan-24-oic acid [extracellular] -> HCO3- [extracellular] + 7-Dehydrocholic acid; 7-Oxodeoxycholic acid; 7oxo-3alpha,12alpha-Dihydroxy-5beta-cholan-24-oic acid [cytosol]. 7-Dehydrocholic acid transport via bicarbonate countertransport, encoded by SLCO1B3 or SLCO1B1 or SLC51A or SLC51B. PMID 25210150, 26579438. Closed in the default model.
- 2 Na+ [extracellular] + 7-Dehydrocholic acid; 7-Oxodeoxycholic acid; 7oxo-3alpha,12alpha-Dihydroxy-5beta-cholan-24-oic acid [extracellular] -> 2 Na+ [cytosol] + 7-Dehydrocholic acid; 7-Oxodeoxycholic acid; 7oxo-3alpha,12alpha-Dihydroxy-5beta-cholan-24-oic acid [cytosol]. 7-Dehydrocholic acid transport via sodium cotransport, encoded by SLC10A1 or SLC10A2. PMID 25210150, 26579438. Closed in the default model.
- ATP [cytosol] + H2O [cytosol] + Coprostanol [cytosol] -> ADP [cytosol] + H+ [cytosol] + Pi [cytosol] + Coprostanol [extracellular]. Coprostanol ABC bile acid transporter, encoded by ABCC2 or ABCB11 or ABCC3 or ABCC4. PMID 25210150, 26579438, 23506869. Closed in the default model.
- HCO3- [cytosol] + Coprostanol [extracellular] -> HCO3- [extracellular] + Coprostanol [cytosol]. Coprostanol transport via bicarbonate countertransport, encoded by SLCO1B3 or SLCO1B1 or SLC51A or SLC51B. PMID 25210150, 26579438. Closed in the default model.
- 2 Na+ [extracellular] + Coprostanol [extracellular] -> 2 Na+ [cytosol] + Coprostanol [cytosol]. Coprostanol transport via sodium cotransport, encoded by SLC10A1 or SLC10A2. PMID 25210150, 26579438. Closed in the default model.
- ATP [cytosol] + H2O [cytosol] + Hyocholic acid; gamma-Muricholate [cytosol] -> ADP [cytosol] + H+ [cytosol] + Pi [cytosol] + Hyocholic acid; gamma-Muricholate [extracellular]. hyocholic acid ABC bile acid transporter, encoded by ABCC2 or ABCB11 or ABCC3. PMID 25210150, 26579438. Closed in the default model.
- HCO3- [cytosol] + Hyocholic acid; gamma-Muricholate [extracellular] -> HCO3- [extracellular] + Hyocholic acid; gamma-Muricholate [cytosol]. hyocholic acid transport via bicarbonate countertransport, encoded by SLCO1B3 or SLCO1B1 or SLC51A or SLC51B. PMID 25210150, 26579438. Closed in the default model.
- Hyocholic acid; gamma-Muricholate [cytosol] -> Hyocholic acid; gamma-Muricholate [endoplasmic reticulum]. Bile salt transport (hyocholic acid), no gene assigned. PMID 15975683. Closed in the default model.
- 2 Na+ [extracellular] + Hyocholic acid; gamma-Muricholate [extracellular] -> 2 Na+ [cytosol] + Hyocholic acid; gamma-Muricholate [cytosol]. hyocholic acid transport via sodium cotransport, encoded by SLC10A1 or SLC10A2. PMID 25210150, 26579438. Closed in the default model.
- ATP [cytosol] + H2O [cytosol] + Isochenodeoxycholic acid; 3beta,7alpha-Dihydroxy-5beta-cholanic acid [cytosol] -> ADP [cytosol] + H+ [cytosol] + Pi [cytosol] + Isochenodeoxycholic acid; 3beta,7alpha-Dihydroxy-5beta-cholanic acid [extracellular]. Isochenodeoxycholic acid ABC bile acid transporter, encoded by ABCC2 or ABCB11 or ABCC3 or ABCC4. PMID 25210150, 26579438, 23506869. Closed in the default model.
- HCO3- [cytosol] + Isochenodeoxycholic acid; 3beta,7alpha-Dihydroxy-5beta-cholanic acid [extracellular] -> HCO3- [extracellular] + Isochenodeoxycholic acid; 3beta,7alpha-Dihydroxy-5beta-cholanic acid [cytosol]. Isochenodeoxycholic acid transport via bicarbonate countertransport, encoded by SLCO1B3 or SLCO1B1 or SLC51A or SLC51B. PMID 25210150, 26579438. Closed in the default model.
- 2 Na+ [extracellular] + Isochenodeoxycholic acid; 3beta,7alpha-Dihydroxy-5beta-cholanic acid [extracellular] -> 2 Na+ [cytosol] + Isochenodeoxycholic acid; 3beta,7alpha-Dihydroxy-5beta-cholanic acid [cytosol]. Isochenodeoxycholic acid transport via sodium cotransport, encoded by SLC10A1 or SLC10A2. PMID 25210150, 26579438. Closed in the default model.
- ATP [cytosol] + H2O [cytosol] + Isochenodeoxycholic acid; 3beta,7alpha,12alpha-Trihydroxy-5beta-cholanic acid [cytosol] -> ADP [cytosol] + H+ [cytosol] + Pi [cytosol] + Isochenodeoxycholic acid; 3beta,7alpha,12alpha-Trihydroxy-5beta-cholanic acid [extracellular]. Isocholic acid ABC bile acid transporter, encoded by ABCC2 or ABCB11 or ABCC3 or ABCC4. PMID 25210150, 26579438, 23506869. Closed in the default model.
- HCO3- [cytosol] + Isochenodeoxycholic acid; 3beta,7alpha,12alpha-Trihydroxy-5beta-cholanic acid [extracellular] -> HCO3- [extracellular] + Isochenodeoxycholic acid; 3beta,7alpha,12alpha-Trihydroxy-5beta-cholanic acid [cytosol]. Isocholic acid transport via bicarbonate countertransport, encoded by SLCO1B3 or SLCO1B1 or SLC51A or SLC51B. PMID 25210150, 26579438. Closed in the default model.
- 2 Na+ [extracellular] + Isochenodeoxycholic acid; 3beta,7alpha,12alpha-Trihydroxy-5beta-cholanic acid [extracellular] -> 2 Na+ [cytosol] + Isochenodeoxycholic acid; 3beta,7alpha,12alpha-Trihydroxy-5beta-cholanic acid [cytosol]. Isocholic acid transport via sodium cotransport, encoded by SLC10A1 or SLC10A2. PMID 25210150, 26579438. Closed in the default model.
- ATP [cytosol] + H2O [cytosol] + Taurohyocholic acid; N-(3alpha,6alpha,7alpha-Trihydroxy-5beta-cholan-24-oyl)taurine [cytosol] -> ADP [cytosol] + H+ [cytosol] + Pi [cytosol] + Taurohyocholic acid; N-(3alpha,6alpha,7alpha-Trihydroxy-5beta-cholan-24-oyl)taurine [extracellular]. taurohyocholic acid ABC bile acid transporter, encoded by ABCC2 or ABCB11 or ABCC3. PMID 25210150, 26579438. Closed in the default model.
- HCO3- [cytosol] + Taurohyocholic acid; N-(3alpha,6alpha,7alpha-Trihydroxy-5beta-cholan-24-oyl)taurine [extracellular] -> HCO3- [extracellular] + Taurohyocholic acid; N-(3alpha,6alpha,7alpha-Trihydroxy-5beta-cholan-24-oyl)taurine [cytosol]. taurohyocholic acid transport via bicarbonate countertransport, encoded by SLCO1B3 or SLCO1B1 or SLC51A or SLC51B. PMID 25210150, 26579438. Closed in the default model.
- 2 Na+ [extracellular] + Taurohyocholic acid; N-(3alpha,6alpha,7alpha-Trihydroxy-5beta-cholan-24-oyl)taurine [extracellular] -> 2 Na+ [cytosol] + Taurohyocholic acid; N-(3alpha,6alpha,7alpha-Trihydroxy-5beta-cholan-24-oyl)taurine [cytosol]. taurohyocholic acid transport via sodium cotransport, encoded by SLC10A1 or SLC10A2. PMID 25210150, 26579438. Closed in the default model.
- ATP [cytosol] + H2O [cytosol] + Ursocholic acid; 3alpha,7beta,12alpha-Trihydroxy-5beta-cholan-24-oic acid; 3alpha,7beta,12alpha-Trihydroxy-5beta-cholanic acid; 7beta-Hydroxyisocholic acid; 7-Epicholic acid [cytosol] -> ADP [cytosol] + H+ [cytosol] + Pi [cytosol] + Ursocholic acid; 3alpha,7beta,12alpha-Trihydroxy-5beta-cholan-24-oic acid; 3alpha,7beta,12alpha-Trihydroxy-5beta-cholanic acid; 7beta-Hydroxyisocholic acid; 7-Epicholic acid [extracellular]. Ursocholic acid ABC bile acid transporter, encoded by ABCC2 or ABCB11 or ABCC3 or ABCC4. PMID 25210150, 26579438, 23506869. Closed in the default model.
- HCO3- [cytosol] + Ursocholic acid; 3alpha,7beta,12alpha-Trihydroxy-5beta-cholan-24-oic acid; 3alpha,7beta,12alpha-Trihydroxy-5beta-cholanic acid; 7beta-Hydroxyisocholic acid; 7-Epicholic acid [extracellular] -> HCO3- [extracellular] + Ursocholic acid; 3alpha,7beta,12alpha-Trihydroxy-5beta-cholan-24-oic acid; 3alpha,7beta,12alpha-Trihydroxy-5beta-cholanic acid; 7beta-Hydroxyisocholic acid; 7-Epicholic acid [cytosol]. Ursocholic acid transport via bicarbonate countertransport, encoded by SLCO1B3 or SLCO1B1 or SLC51A or SLC51B. PMID 25210150, 26579438. Closed in the default model.
- 2 Na+ [extracellular] + Ursocholic acid; 3alpha,7beta,12alpha-Trihydroxy-5beta-cholan-24-oic acid; 3alpha,7beta,12alpha-Trihydroxy-5beta-cholanic acid; 7beta-Hydroxyisocholic acid; 7-Epicholic acid [extracellular] -> 2 Na+ [cytosol] + Ursocholic acid; 3alpha,7beta,12alpha-Trihydroxy-5beta-cholan-24-oic acid; 3alpha,7beta,12alpha-Trihydroxy-5beta-cholanic acid; 7beta-Hydroxyisocholic acid; 7-Epicholic acid [cytosol]. Ursocholic acid transport via sodium cotransport, encoded by SLC10A1 or SLC10A2. PMID 25210150, 26579438. Closed in the default model.
- ATP [cytosol] + H2O [cytosol] + omega-muricholic acid [cytosol] -> ADP [cytosol] + H+ [cytosol] + Pi [cytosol] + omega-muricholic acid [extracellular]. MAR10082, encoded by ABCB11 or ABCC3. PMID 17404808, 19498215. Closed in the default model.
- 2 Na+ [extracellular] + omega-muricholic acid [extracellular] -> 2 Na+ [cytosol] + omega-muricholic acid [cytosol]. MAR10118, encoded by SLC10A1. PMID 17404808, 19498215. Closed in the default model.
- ATP [cytosol] + H2O [cytosol] + hyocholic acid [cytosol] -> ADP [cytosol] + H+ [cytosol] + Pi [cytosol] + hyocholic acid [extracellular]. MAR10103, encoded by ABCB11 or ABCC3. PMID 17404808, 19498215. Closed in the default model.
- 2 Na+ [extracellular] + hyocholic acid [extracellular] -> 2 Na+ [cytosol] + hyocholic acid [cytosol]. MAR10119, encoded by SLC10A1. PMID 17404808, 19498215. Closed in the default model.
- ATP [cytosol] + H2O [cytosol] + dehydrocholic acid [cytosol] -> ADP [cytosol] + H+ [cytosol] + Pi [cytosol] + dehydrocholic acid [extracellular]. MAR10110, encoded by ABCB11 or ABCC3. PMID 17404808, 19498215. Closed in the default model.
- 2 Na+ [extracellular] + dehydrocholic acid [extracellular] -> 2 Na+ [cytosol] + dehydrocholic acid [cytosol]. MAR10120, encoded by SLC10A1. PMID 17404808, 19498215. Closed in the default model.
- ATP [cytosol] + H2O [cytosol] + tauro-hyodeoxycholic acid [cytosol] -> ADP [cytosol] + H+ [cytosol] + Pi [cytosol] + tauro-hyodeoxycholic acid [extracellular]. MAR10125, encoded by ABCB11 or ABCC3. PMID 17404808, 19498215. Closed in the default model.
- 2 Na+ [extracellular] + tauro-hyodeoxycholic acid [extracellular] -> 2 Na+ [cytosol] + tauro-hyodeoxycholic acid [cytosol]. MAR10127, encoded by SLC10A1. PMID 17404808, 19498215. Closed in the default model.
Boundary reactions, extracellular, both ways: lathosterol.